De Novo Triacylglycerol Biosynthesis TG(15:0/20:3(5Z,8Z,11Z)/22:6(4Z,7Z,10Z,13Z,16Z,19Z)) (SMP0017251, PW018126)

Organism: Homo sapiens
Category: Metabolic

Description:
A triglyceride (TG, triacylglycerol, TAG, or triacylglyceride) is an ester derived from glycerol and three fatty acids. Triglycerides are the main constituents of body fat in humans and other animals, as well as vegetable fat. They are also present in the blood to enable the bidirectional transference of adipose fat and blood glucose from the liver, and are a major component of human skin oils. (Wikipedia) De novo biosynthesis of triglycerides is also known as the phosphatidic acid pathway, and it is mainly associated with the liver and adipose tissue. All membrane-localized enzymes are coloured dark green in the image. First, dihydroxyacetone phosphate (or glycerone phosphate) from glycolysis is used by the cytosolic enzyme glycerol-3-phosphate dehydrogenase [NAD(+)] to synthesize sn-glycerol 3-phosphate. Second, the mitochondrial outer membrane enzyme glycerol-3-phosphate acyltransferase esterifies an acyl-group to the sn-1 position of sn-glycerol 3-phosphate to form 1-acyl-sn-glycerol 3-phosphate (lysophosphatidic acid or LPA). The next three steps are localized to the endoplasmic reticulum membrane. The enzyme 1-acyl-sn-glycerol-3-phosphate acyltransferase converts LPA into phosphatidic acid (1,2-diacyl-sn-glycerol 3-phosphate) by esterifying an acyl-group to the sn-2 position of the glycerol backbone. Next, magnesium-dependent phosphatidate phosphatase catalyzes the conversion of phosphatidic acid into diacylglycerol. Last, the enzyme diacylglycerol O-acyltransferase synthesizes triacylglycerol from diacylglycerol and a fatty acyl-CoA.

Proteins:
Glycerol-3-phosphate acyltransferase 1, mitochondrial (GPAM, Q9HCL2); Glycerol-3-phosphate dehydrogenase [NAD(+)], cytoplasmic (GPD1, P21695); 1-acyl-sn-glycerol-3-phosphate acyltransferase alpha (AGPAT1, Q99943); Diacylglycerol O-acyltransferase 1 (DGAT1, O75907); Phosphatidate phosphatase LPIN1 (LPIN1, Q14693)

Metabolites:
Coenzyme A; DG(15:0/20:3(5Z,8Z,11Z)/0:0); Dihydroxyacetone phosphate; Docosahexaenoyl-CoA; Glycerol 3-phosphate; Hydrogen Ion; LPA(15:0/0:0); Meadoyl-CoA; NAD; NADH; PA(15:0/20:3(5Z,8Z,11Z)); Pentadecanoyl-CoA; Phosphate; TG(15:0/20:3(5Z,8Z,11Z)/22:6(4Z,7Z,10Z,13Z,16Z,19Z)); Water

Reactions and transport:
1. NADH + Dihydroxyacetone phosphate + Hydrogen Ion => NAD + Glycerol 3-phosphate; catalysed by Glycerol-3-phosphate dehydrogenase [NAD(+)], cytoplasmic (GPD1)
2. Pentadecanoyl-CoA + Glycerol 3-phosphate => Coenzyme A + LPA(15:0/0:0); catalysed by Glycerol-3-phosphate acyltransferase 1, mitochondrial (GPAM)
3. LPA(15:0/0:0) + Meadoyl-CoA => Coenzyme A + PA(15:0/20:3(5Z,8Z,11Z)); catalysed by 1-acyl-sn-glycerol-3-phosphate acyltransferase alpha (AGPAT1)
4. Water + PA(15:0/20:3(5Z,8Z,11Z)) => DG(15:0/20:3(5Z,8Z,11Z)/0:0) + Phosphate; catalysed by Phosphatidate phosphatase LPIN1 (LPIN1)
5. Docosahexaenoyl-CoA + DG(15:0/20:3(5Z,8Z,11Z)/0:0) => Coenzyme A + TG(15:0/20:3(5Z,8Z,11Z)/22:6(4Z,7Z,10Z,13Z,16Z,19Z)); catalysed by Diacylglycerol O-acyltransferase 1 (DGAT1)

Linked pathways:
Glycolysis via Dihydroxyacetone phosphate

References:
PMID 18238778, PMID 21873652, PMID 16214399, PMID 8944226, PMID 24549054, PMID 7772607, PMID 14702039, PMID 17974005